One subsystem of SRR9220141.asm1 (Gibbons-Lab/2021_microbiome_course_data), a genome-scale metabolic model of an organism or community that the file does not name: 3 reactions and 4 genes.
The model file names no subsystems; reactions are grouped by the subsystem or pathway that their identifiers have in BiGG, VMH, KEGG or MetaCyc, so a group may be only a fragment of its pathway.

- FMN C17H19N4O9P + H2O => Phosphate + Riboflavin C17H20N4O6 in the cytosol. Acid phosphatase (FMN) (EC 3.1.3.102, 3.1.3.2), encoded by k141_25_63 or k141_71_15 or k141_83_9.
- GTP + 3 H2O => 2 5 Diamino 6 hydroxy 4 5 phosphoribosylamino pyrimidine + Formate + 2 H+ + Diphosphate in the cytosol. GTP cyclohydrolase II, no gene assigned.
- 2 5 Diamino 6 hydroxy 4 5 phosphoribosylamino pyrimidine + H2O + H+ => 5-Amino-6-(5'-phosphoribosylamino)uracil + Ammonium in the cytosol. Diaminohydroxyphosphoribosylaminopyrimidine deaminase, encoded by k141_20_44.

Genes: k141_25_63, k141_71_15, k141_83_9, k141_20_44

Subsystem: Riboflavin metabolism